One subsystem of sbicolor_3.1.1 (samseaver/RNASeq_Enzyme_Abundance), a genome-scale metabolic model of an organism or community that the file does not name: 16 reactions and 32 genes.
The model file names no subsystems; reactions are grouped by the subsystem or pathway that their identifiers have in BiGG, VMH, KEGG or MetaCyc, so a group may be only a fragment of its pathway.

1. ATP:pyruvate O2-phosphotransferase, EC 2.7.1.40
   ATP + Pyruvate ⇌ ADP + Phosphoenolpyruvate + H+  (stroma)
   Genes: Sobic.001G290600 or Sobic.002G054400 or Sobic.003G244700 or Sobic.001G057200

2. 2-Phospho-D-glycerate hydro-lyase, EC 4.2.1.11
   2-Phospho-D-glycerate ⇌ H2O + Phosphoenolpyruvate  (stroma)
   Genes: Sobic.002G186900

3. (S)-Lactate:NAD+ oxidoreductase, EC 1.1.1.27
   NAD + L-Lactate ⇌ NADH + Pyruvate + H+  (cytosol)
   Genes: Sobic.004G004500 or Sobic.004G004400

4. Acetaldehyde:NAD+ oxidoreductase, EC 1.2.1.3, 1.2.1.5
   H2O + NAD + Acetaldehyde ⇌ NADH + Acetate + 2 H+  (stroma)
   Genes: Sobic.005G064800 or Sobic.008G057500

5. Acetate:CoA ligase (AMP-forming), EC 6.2.1.1
   ATP + CoA + Acetate → PPi + AMP + Acetyl-CoA + H+  (stroma)
   Genes: Sobic.006G064600 or Sobic.004G161900

6. 2-Phospho-D-glycerate 2,3-phosphomutase, EC 5.4.2.1, 5.4.2.11, 5.4.2.12
   2-Phospho-D-glycerate ⇌ 3-Phosphoglycerate  (stroma)
   Genes: Sobic.004G234100 or Sobic.010G090100

7. ATP:3-phospho-D-glycerate 1-phosphotransferase, EC 2.7.2.3
   ATP + 3-Phosphoglycerate ⇌ ADP + 1,3-Bisphospho-D-glycerate  (stroma)
   Genes: Sobic.009G183700

8. D-Glyceraldehyde-3-phosphate:NADP+ oxidoreductase(phosphorylating), EC 1.2.1.13, 1.2.1.59
   NADP + Phosphate + Glyceraldehyde3-phosphate ⇌ NADPH + H+ + 1,3-Bisphospho-D-glycerate  (stroma)
   Genes: Sobic.006G105900 or Sobic.001G519800

9. beta-D-Glucose 6-phosphate ketol-isomerase, EC 5.3.1.9
   beta-D-Glucose 6-phosphate ⇌ D-fructose-6-phosphate  (stroma)
   Genes: Sobic.002G230600

10. Phosphoglucomutase, EC 5.4.2.2
   Glucose-1-phosphate ⇌ 6-O-phosphonato-alpha-D-glucopyranose  (stroma)
   Genes: Sobic.003G222500

11. alpha-D-Glucose 6-phosphate phosphohydrolase, EC 3.1.3.9
   H2O + 6-O-phosphonato-alpha-D-glucopyranose → Phosphate + ALPHA-D-GLUCOSE  (stroma)
   Genes: Sobic.003G290200 or Sobic.004G098000

12. RXN-6182, EC 5.3.1.9
   6-O-phosphonato-alpha-D-glucopyranose ⇌ 6-O-phosphonato-beta-D-fructofuranose  (stroma)
   Genes: Sobic.002G230600

13. 6-phosphofructokinase, EC 2.7.1.11
   ATP + 6-O-phosphonato-beta-D-fructofuranose → ADP + H+ + 1,6-di-O-phosphonato-beta-D-fructofuranose  (stroma)
   Genes: Sobic.001G253300 or Sobic.002G201700 or Sobic.007G139500 or Sobic.003G290000

14. 1,6-Diphosphofructose aldolase, EC 4.1.2.13
   1,6-di-O-phosphonato-beta-D-fructofuranose ⇌ Glycerone-phosphate + Glyceraldehyde3-phosphate  (stroma)
   Genes: Sobic.003G096000 or Sobic.003G393900 or Sobic.004G146000 or Sobic.008G053200 or Sobic.005G056400

15. D-Glyceraldehyde-3-phosphate ketol-isomerase, EC 5.3.1.1
   Glyceraldehyde3-phosphate ⇌ Glycerone-phosphate  (stroma)
   Genes: Sobic.002G277100

16. D-fructose 1,6-diphosphatase, EC 3.1.3.11
   H2O + 1,6-di-O-phosphonato-beta-D-fructofuranose → Phosphate + 6-O-phosphonato-beta-D-fructofuranose  (stroma)
   Genes: Sobic.001G425400 or Sobic.010G219700

Genes: Sobic.001G290600, Sobic.002G054400, Sobic.003G244700, Sobic.001G057200, Sobic.006G064600, Sobic.004G161900, Sobic.002G186900, Sobic.004G004500, Sobic.004G004400, Sobic.005G064800, Sobic.008G057500, Sobic.002G277100, Sobic.006G105900, Sobic.001G519800, Sobic.009G183700, Sobic.004G234100, Sobic.010G090100, Sobic.002G230600, Sobic.003G096000, Sobic.003G393900, Sobic.004G146000, Sobic.008G053200, Sobic.005G056400, Sobic.003G290200, Sobic.004G098000, Sobic.001G253300, Sobic.002G201700, Sobic.007G139500, Sobic.003G290000, Sobic.001G425400, Sobic.010G219700, Sobic.003G222500

Subsystem: Glycolysis / Gluconeogenesis